One subsystem of NP_bin_60_pep (JianfengLiu1/Biohydrogen_GEMs_iMeta), a genome-scale metabolic model of an organism or community that the file does not name: 71 reactions and 47 genes.
The model file names no subsystems; reactions are grouped by the subsystem or pathway that their identifiers have in BiGG, VMH, KEGG or MetaCyc, so a group may be only a fragment of its pathway.

reaction | equation | compartment | EC | gene rule | PMID
Aspartate 1-decarboxylase | L-Aspartate + H+ → Beta-Alanine + CO2 | cytosol | 4.1.1.11, 4.1.1.15 | NP_bin_60_GM000408 or NP_bin_60_GM000999 | -
Pantothenate synthase | Beta-Alanine + ATP + (R)-Pantoate → AMP + H+ + (R)-Pantothenate + Diphosphate | cytosol | 6.3.2.1 | NP_bin_60_GM001000 | -
Pantothenate kinase | ATP + (R)-Pantothenate → D-4'-Phosphopantothenate + ADP + H+ | cytosol | 2.7.1.33 | - | -
Phosphopantothenate-cysteine ligase | D-4'-Phosphopantothenate + CTP + L-Cysteine → N-((R)-4-Phosphopantothenoyl)-L-cysteine + CMP + H+ + Diphosphate | cytosol | 6.3.2.5 | NP_bin_60_GM000886 | -
Phosphopantothenoylcysteine decarboxylase | N-((R)-4-Phosphopantothenoyl)-L-cysteine + H+ → CO2 + Pantetheine 4'-phosphate | cytosol | 4.1.1.36 | NP_bin_60_GM000886 | -
Pantetheine-phosphate adenylyltransferase | ATP + H+ + Pantetheine 4'-phosphate → Dephospho-CoA + Diphosphate | cytosol | 2.7.7.3 | NP_bin_60_GM001172 | -
Dephospho-CoA kinase | ATP + Dephospho-CoA → ADP + CoA + H+ | cytosol | 2.7.1.24 | NP_bin_60_GM000547 | -
L-aspartate oxidase | L-Aspartate + Ubiquinone-8 → H+ + Iminoaspartate + Ubiquinol-8 | cytosol | - | NP_bin_60_GM000209 | -
Quinolinate synthase | Dihydroxyacetone phosphate + Iminoaspartate → 2 H2O + Phosphate + Quinolinate | cytosol | 2.5.1.72 | NP_bin_60_GM001882 | -
Nicotinate-nucleotide diphosphorylase (carboxylating) | 2 H+ + 5-Phospho-alpha-D-ribose 1-diphosphate + Quinolinate → CO2 + Nicotinate D-ribonucleotide + Diphosphate | cytosol | 2.4.2.19 | NP_bin_60_GM000907 | -
L-aspartate oxidase | L-Aspartate + Fumarate → H+ + Iminoaspartate + Succinate | cytosol | 1.5.99 | NP_bin_60_GM000209 | -
L-aspartate oxidase | L-Aspartate + O2 → Hydrogen peroxide + H+ + Iminoaspartate | cytosol | 1.4.3.16 | NP_bin_60_GM000209 | -
Biotin synthase | Dethiobiotin + 2 Sulfur ⇌ Biotin + Hydrogen sulfide | cytosol | 2.8.1.6 | NP_bin_60_GM001007 | -
1-hydroxy-2-methyl-2-(E)-butenyl 4-diphosphate reductase (dmpp) | 1-hydroxy-2-methyl-2-(E)-butenyl 4-diphosphate + H+ + NADH → Dimethylallyl diphosphate + H2O + NAD+ | cytosol | 1.17.1.2 | NP_bin_60_GM000314 or NP_bin_60_GM001245 | -
Dimethylallyltranstransferase | Dimethylallyl diphosphate + Isopentenyl diphosphate → Geranyl diphosphate + Diphosphate | cytosol | 2.5.1.1 | NP_bin_60_GM000161 or NP_bin_60_GM001624 | -
Geranyltranstransferase | Geranyl diphosphate + Isopentenyl diphosphate → Farnesyl diphosphate + Diphosphate | cytosol | 2.5.1.10 | NP_bin_60_GM000161 or NP_bin_60_GM001624 | -
Octaprenyl pyrophosphate synthase | Farnesyl diphosphate + 5 Isopentenyl diphosphate → All-trans-Octaprenyl diphosphate + 5 Diphosphate | cytosol | 2.5.1.90 | NP_bin_60_GM001624 | -
1,4-dihydroxy-2-naphthoate octaprenyltransferase | 1,4-Dihydroxy-2-naphthoate + H+ + All-trans-Octaprenyl diphosphate → 2-Demethylmenaquinol 8 + CO2 + Diphosphate | cytosol | 2.5.1.74 | NP_bin_60_GM000566 | -
S-adenosylmethione:2-demthylmenaquinole methyltransferase (menaquinone 8) | 2-Demethylmenaquinol 8 + S-Adenosyl-L-methionine → S-Adenosyl-L-homocysteine + H+ + Menaquinol 8 | cytosol | 2.1.1.163 | NP_bin_60_GM000813 | -
Undecaprenyl diphosphate synthase | Farnesyl diphosphate + 8 Isopentenyl diphosphate + H+ → 8 Diphosphate + Undecaprenyl diphosphate | cytosol | 2.5.1.31 | NP_bin_60_GM001990 | -
Isopentenyl-diphosphate D-isomerase | Isopentenyl diphosphate ⇌ Dimethylallyl diphosphate | cytosol | 5.3.3.2 | NP_bin_60_GM001903 | -
Erythrose 4-phosphate dehydrogenase | D-Erythrose 4-phosphate + H2O + NAD+ ⇌ 4-Phospho-D-erythronate + 2 H+ + NADH | cytosol | 1.2.1.72 | NP_bin_60_GM000409 | -
Erythronate 4-phosphate (4per) dehydrogenase | 4-Phospho-D-erythronate + NAD+ ⇌ H+ + NADH + 2-Oxo-3-hydroxy-4-phosphobutanoate | cytosol | 1.1.1.290 | NP_bin_60_GM000157 | -
O-Phospho-4-hydroxy-L-threonine:2-oxoglutarate aminotransferase | L-Glutamate + 2-Oxo-3-hydroxy-4-phosphobutanoate ⇌ 2-Oxoglutarate + O-Phospho-4-hydroxy-L-threonine | cytosol | 2.6.1.52 | NP_bin_60_GM001752 | -
Pyridoxine 5'-phosphate synthase | 1-deoxy-D-xylulose 5-phosphate + NAD+ + O-Phospho-4-hydroxy-L-threonine → CO2 + 2 H2O + H+ + NADH + Pyridoxine 5'-phosphate + Phosphate | cytosol | - | NP_bin_60_GM001901 or (NP_bin_60_GM000033 and NP_bin_60_GM001901) | -
Pyridoxine 5'-phosphate oxidase | O2 + Pyridoxine 5'-phosphate → Hydrogen peroxide + Pyridoxal 5'-phosphate | cytosol | 1.4.3.5 | - | -
D-alanine transaminase | D-Alanine + Pyridoxal 5'-phosphate → Pyridoxamine 5'-phosphate + Pyruvate | cytosol | - | NP_bin_60_GM001302 | -
1-deoxy-D-xylulose 5-phosphate synthase | Glyceraldehyde 3-phosphate + H+ + Pyruvate → CO2 + 1-deoxy-D-xylulose 5-phosphate | cytosol | 2.2.1.7 | NP_bin_60_GM001369 | -
1-deoxy-D-xylulose reductoisomerase | 1-deoxy-D-xylulose 5-phosphate + H+ + NADPH → 2-C-methyl-D-erythritol 4-phosphate + NADP+ | cytosol | 1.1.1.267 | NP_bin_60_GM001707 | -
2-C-methyl-D-erythritol 4-phosphate cytidylyltransferase | 2-C-methyl-D-erythritol 4-phosphate + CTP + H+ → 4-(cytidine 5'-diphospho)-2-C-methyl-D-erythritol + Diphosphate | cytosol | 2.7.7.60 | NP_bin_60_GM001378 | -
4-(cytidine 5'-diphospho)-2-C-methyl-D-erythritol kinase | 4-(cytidine 5'-diphospho)-2-C-methyl-D-erythritol + ATP → 2-phospho-4-(cytidine 5'-diphospho)-2-C-methyl-D-erythritol + ADP + H+ | cytosol | 2.7.1.148 | NP_bin_60_GM000136 | -
2-C-methyl-D-erythritol 2,4-cyclodiphosphate synthase | 2-phospho-4-(cytidine 5'-diphospho)-2-C-methyl-D-erythritol → 2-C-methyl-D-erythritol 2,4-cyclodiphosphate + CMP | cytosol | 4.6.1.12 | NP_bin_60_GM001409 | -
Thiazole phosphate synthesis | ATP + L-Cysteine + 1-deoxy-D-xylulose 5-phosphate + L-Tyrosine → 4-Hydroxy-benzyl alcohol + 4-Methyl-5-(2-phosphoethyl)-thiazole + L-Alanine + AMP + CO2 + H2O + H+ + Diphosphate | cytosol | - | NP_bin_60_GM001678 | -
Thiamine-phosphate diphosphorylase | 2-Methyl-4-amino-5-hydroxymethylpyrimidine diphosphate + 4-Methyl-5-(2-phosphoethyl)-thiazole + H+ → Diphosphate + Thiamin monophosphate | cytosol | 2.5.1.3 | - | -
Thiamine-phosphate kinase | ATP + Thiamin monophosphate → ADP + Thiamine diphosphate | cytosol | 2.7.4.16 | NP_bin_60_GM001468 | -
Alanine transaminase | L-Alanine + Pyridoxal 5'-phosphate → Pyridoxamine 5'-phosphate + Pyruvate | cytosol | - | NP_bin_60_GM001302 | -
Pyridoxine 5'-phosphate oxidase (anaerboic | NAD+ + Pyridoxine 5'-phosphate → H+ + NADH + Pyridoxal 5'-phosphate | cytosol | - | - | -
GDP diphosphokinase | ATP + GDP → AMP + H+ + Guanosine 3',5'-bis(diphosphate) | cytosol | 2.7.6.5 | NP_bin_60_GM000778 | -
Guanosine-3',5'-bis(diphosphate) 3'-diphosphatase | H2O + Guanosine 3',5'-bis(diphosphate) → GDP + Diphosphate | cytosol | 3.1.7.2 | NP_bin_60_GM000778 or NP_bin_60_GM002014 | -
GTP cyclohydrolase I | GTP + H2O → 2-Amino-4-hydroxy-6-(erythro-1,2,3-trihydroxypropyl)dihydropteridine triphosphate + Formate + H+ | cytosol | 3.5.4.16 | NP_bin_60_GM001334 | -
Dihydroneopterin triphosphate pyrophosphatase | 2-Amino-4-hydroxy-6-(erythro-1,2,3-trihydroxypropyl)dihydropteridine triphosphate + H2O → Dihydroneopterin monophosphate + H+ + Diphosphate | cytosol | 3.6.1.67 | NP_bin_60_GM001126 | -
Dihydroneopterin monophosphate dephosphorylase | Dihydroneopterin monophosphate + H2O → Dihydroneopterin + Phosphate | cytosol | 3.6.1.- | NP_bin_60_GM001126 | -
Dihydroneopterin aldolase reversible | Dihydroneopterin ⇌ 6-hydroxymethyl dihydropterin + Glycolaldehyde | cytosol | 4.1.2.25 | - | -
6-hydroxymethyl-dihydropterin pyrophosphokinase | 6-hydroxymethyl dihydropterin + ATP → 6-hydroxymethyl-dihydropterin pyrophosphate + AMP + H+ | cytosol | 2.7.6.3 | NP_bin_60_GM000793 | -
Dihydropteroate synthase | 4-Aminobenzoate + 6-hydroxymethyl-dihydropterin pyrophosphate → Dihydropteroate + Diphosphate | cytosol | 2.5.1.15 | NP_bin_60_GM000904 | -
Dihydrofolate synthase | ATP + Dihydropteroate + L-Glutamate → ADP + 7,8-Dihydrofolate + H+ + Phosphate | cytosol | 6.3.2.12, 6.3.2.17 | NP_bin_60_GM000397 | -
Dihydrofolate reductase | 7,8-Dihydrofolate + H+ + NADPH ⇌ NADP+ + 5,6,7,8-Tetrahydrofolate | cytosol | 1.5.1.3 | NP_bin_60_GM001758 | -
GTP diphosphokinase | ATP + GTP → AMP + Guanosine 3'-diphosphate 5'-triphosphate + H+ | cytosol | 2.7.6.5 | NP_bin_60_GM000778 | -
Guanosine 3'-diphosphate 5'-triphosphate 3'-diphosphatase | Guanosine 3'-diphosphate 5'-triphosphate + H2O → GTP + Diphosphate | cytosol | 3.1.7.2 | NP_bin_60_GM000778 or NP_bin_60_GM002014 | -
Isochorismate synthase | Chorismate ⇌ Isochorismate | cytosol | 5.4.4.2 | - | -
Isochorismatase | H2O + Isochorismate → 2,3-Dihydro-2,3-dihydroxybenzoate + Pyruvate | cytosol | 3.3.2.1 | - | -
2,3-dihydro-2,3-dihydroxybenzoate dehydrogenase | 2,3-Dihydro-2,3-dihydroxybenzoate + NAD+ ⇌ 2,3-Dihydroxybenzoate + H+ + NADH | cytosol | 1.3.1.28 | NP_bin_60_GM001052 | -
1-hydroxy-2-methyl-2-(E)-butenyl 4-diphosphate reductase (ipdp) | 1-hydroxy-2-methyl-2-(E)-butenyl 4-diphosphate + H+ + NADH → H2O + Isopentenyl diphosphate + NAD+ | cytosol | 1.17.1.2 | NP_bin_60_GM000314 or NP_bin_60_GM001245 | -
3-methyl-2-oxobutanoate hydroxymethyltransferase | 3-Methyl-2-oxobutanoate + H2O + 5,10-Methylenetetrahydrofolate → 2-Dehydropantoate + 5,6,7,8-Tetrahydrofolate | cytosol | 2.1.2.11 | NP_bin_60_GM000293 | -
2-dehydropantoate 2-reductase | 2-Dehydropantoate + H+ + NADPH → NADP+ + (R)-Pantoate | cytosol | 1.1.1.169 | - | -
NAD diphosphatase | H2O + NAD+ → AMP + 2 H+ + NMN | cytosol | 3.6.1.22, 3.6.1.9 | NP_bin_60_GM000734 or NP_bin_60_GM001248 | -
Nicotinamide-nucleotide amidase | H2O + NMN → Ammonium + Nicotinate D-ribonucleotide | cytosol | 3.5.1.42 | NP_bin_60_GM001568 | -
NAD kinase | ATP + NAD+ → ADP + H+ + NADP+ | cytosol | 2.7.1.23 | NP_bin_60_GM001987 | -
Naphthoate synthase | O-Succinylbenzoyl-CoA → CoA + 1,4-Dihydroxy-2-naphthoate | cytosol | 4.1.3.36 | NP_bin_60_GM001495 | -
Phosphomethylpyrimidine kinase | 4-Amino-2-methyl-5-phosphomethylpyrimidine + ATP → 2-Methyl-4-amino-5-hydroxymethylpyrimidine diphosphate + ADP | cytosol | 2.7.4.7 | - | -
4-aminobenzoate synthase | 4-amino-4-deoxychorismate → 4-Aminobenzoate + H+ + Pyruvate | cytosol | 4.1.3.38 | - | -
Chorismate pyruvate lyase | Chorismate → 4-Hydroxybenzoate + Pyruvate | cytosol | 4.1.3.40 | - | -
3,4-Dihydroxy-2-butanone-4-phosphate synthase | D-Ribulose 5-phosphate → 3,4-dihydroxy-2-butanone 4-phosphate + Formate | cytosol | 4.1.99.12 | - | -
Riboflavin synthase | 4-(1-D-Ribitylamino)-5-aminouracil + 3,4-dihydroxy-2-butanone 4-phosphate → 6,7-Dimethyl-8-(1-D-ribityl)lumazine + 2 H2O + Phosphate | cytosol | 2.5.1.78, 2.5.1.9 | - | -
Riboflavin synthase | 2 6,7-Dimethyl-8-(1-D-ribityl)lumazine → 4-(1-D-Ribitylamino)-5-aminouracil + Riboflavin C17H20N4O6 | cytosol | 2.5.1.9 | - | -
Riboflavin kinase | ATP + Riboflavin C17H20N4O6 → ADP + FMN C17H19N4O9P + H+ | cytosol | 2.7.1.26 | NP_bin_60_GM000281 | -
FMN adenylyltransferase | ATP + FMN C17H19N4O9P + H+ → FAD + Diphosphate | cytosol | 2.7.7.2 | NP_bin_60_GM000281 | -
GTP cyclohydrolase II (25drapp) | GTP + 3 H2O → 2,5-Diamino-6-(ribosylamino)-4-(3H)-pyrimidinone 5'-phosphate + Formate + 2 H+ + Diphosphate | cytosol | 3.5.4.25 | - | -
Diaminohydroxyphosphoribosylaminopryrimidine deaminase (25drapp) | 2,5-Diamino-6-(ribosylamino)-4-(3H)-pyrimidinone 5'-phosphate + H2O + H+ → 5-Amino-6-(5'-phosphoribosylamino)uracil + Ammonium | cytosol | 3.5.4.26 | - | -
5-amino-6-(5-phosphoribosylamino)uracil reductase | 5-Amino-6-(5'-phosphoribosylamino)uracil + H+ + NADPH → 5-Amino-6-(5'-phosphoribitylamino)uracil + NADP+ | cytosol | 1.1.1.193 | - | -
Pyrimidine phosphatase | 5-Amino-6-(5'-phosphoribitylamino)uracil + H2O → 4-(1-D-Ribitylamino)-5-aminouracil + Phosphate | cytosol | 3.1.3.-, 3.1.3.104 | - | -

Subsystem: Cofactor and Prosthetic Group Biosynthesis